Oscillatoria-nigro-viridis (paromita98/RECONSTRUCTION-OF-GENOME-SCALE-METABOLIC-MODEL): anandamide biosynthesis I
Organism: an organism or community that the file does not name
21 reactions and 2 genes.

1. CDP-choline:1,2-diacyl-sn-glycerol cholinephosphotransferase (rxn05971_c0), EC 2.7.8.2, 2.7.8.16
   CDPcholine + 1,2-Diacyl-sn-glycerol → H+ + CMP + Lecithin  (cytosol)
   Genes: NC_019729_1_2773506_2774414

2. Acyl-CoA:2-acyl-sn-glycerol-3-phosphate O-acyltransferase (rxn06141_c0), EC 2.3.1.51
   Acyl-CoA + 2-Acyl-sn-glycerol 3-phosphate → H+ + CoA + 1,2-diacyl-sn-glycerol 3-phosphate  (cytosol)
   Genes: NC_019729_1_2947721_2947161

3. CDP-choline:1-alkyl-2-acetylglycerol cholinephosphotransferase (rxn06652_c0), EC 2.7.8.2, 2.7.8.16
   CDPcholine + 1-Alkyl-2-acetyl-sn-glycerol ⇌ H+ + CMP + 2-Acetyl-1-alkyl-sn-glycero-3-phosphocholine  (cytosol)
   Genes: NC_019729_1_2773506_2774414

4. CMP-N-trimethyl-2-aminoethylphosphonate:1,2-diacylglycerol cholinephosphotransferase (rxn06812_c0), EC 2.7.8.2, 2.7.8.16
   CMP-2-trimethylaminoethylphosphonate + 1,2-Diacyl-sn-glycerol ⇌ H+ + CMP + Diacylglyceryl-2-trimethylaminoethylphosphonate  (cytosol)
   Genes: NC_019729_1_2773506_2774414

5. rxn07266 (rxn07266_c0), EC 2.7.8.2, 2.7.8.16
   CDPcholine + 1-Alkyl-2-acylglycerol ⇌ H+ + CMP + 1-Radyl-2-acyl-sn-glycero-3-phosphocholine  (cytosol)
   Genes: NC_019729_1_2773506_2774414

6. 1-tetradecanoyl-sn-glycerol 3-phosphate O-acyltransferase (n-C12:0) (rxn08083_c0), EC 2.3.1.51
   H+ + Dodecanoyl-ACP + 1-dodecanoyl-sn-glycerol 3-phosphate → ACP + 1,2-didodecanoyl-sn-glycerol 3-phosphate  (cytosol)
   Genes: NC_019729_1_2947721_2947161

7. 1-tetradecanoyl-sn-glycerol 3-phosphate O-acyltransferase (n-C14:0) (rxn08084_c0), EC 2.3.1.51
   H+ + Myristoyl-ACP + 1-tetradecanoyl-sn-glycerol 3-phosphate ⇌ ACP + 1,2-ditetradecanoyl-sn-glycerol 3-phosphate  (cytosol)
   Genes: NC_019729_1_2947721_2947161

8. 1-tetradec-7-enoyl-sn-glycerol 3-phosphate O-acyltransferase (n-C14:1) (rxn08085_c0), EC 2.3.1.51
   Tetradecenoyl-ACP + 1-tetradec-7-enoyl-sn-glycerol 3-phosphate → ACP + 1,2-ditetradec-7-enoyl-sn-glycerol 3-phosphate  (cytosol)
   Genes: NC_019729_1_2947721_2947161

9. 1-hexadecanoyl-sn-glycerol 3-phosphate O-acyltransferase (n-C16:0) (rxn08086_c0), EC 2.3.1.51
   Palmitoyl-ACP + 1-hexadecanoyl-sn-glycerol 3-phosphate → ACP + 1,2-dihexadecanoyl-sn-glycerol 3-phosphate  (cytosol)
   Genes: NC_019729_1_2947721_2947161

10. 1-hexadec-7-enoyl-sn-glycerol 3-phosphate O-acyltransferase (n-C16:1) (rxn08087_c0), EC 2.3.1.51
   Hexadecenoyl-ACP + 1-hexadec-9-enoyl-sn-glycerol 3-phosphate → ACP + 1,2-dihexadec-9-enoyl-sn-glycerol 3-phosphate  (cytosol)
   Genes: NC_019729_1_2947721_2947161

11. 1-octadecanoyl-sn-glycerol 3-phosphate O-acyltransferase (n-C18:0) (rxn08088_c0), EC 2.3.1.51
   H+ + Octadecanoyl-ACP + 1-octadecanoyl-sn-glycerol 3-phosphate → ACP + 1,2-dioctadecanoyl-sn-glycerol 3-phosphate  (cytosol)
   Genes: NC_019729_1_2947721_2947161

12. 1-octadec-7-enoyl-sn-glycerol 3-phosphate O-acyltransferase (n-C18:1) (rxn08089_c0), EC 2.3.1.51
   Octadecenoyl-ACP + 1-octadec-11-enoyl-sn-glycerol 3-phosphate → ACP + 1,2-dioctadec-11-enoyl-sn-glycerol 3-phosphate  (cytosol)
   Genes: NC_019729_1_2947721_2947161

13. palmitoyl-1-acylglycerol-3-phosphate O-acyltransferase (rxn10211_c0), EC 2.3.1.51
   Palmitoyl-CoA + 1-hexadecanoyl-sn-glycerol 3-phosphate → CoA + 1,2-dihexadecanoyl-sn-glycerol 3-phosphate  (cytosol)
   Genes: NC_019729_1_2947721_2947161

14. myristoyl-1-acylglycerol-3-phosphate O-acyltransferase (rxn10212_c0), EC 2.3.1.51
   H+ + Myristoyl-CoA + 1-tetradecanoyl-sn-glycerol 3-phosphate → CoA + 1,2-ditetradecanoyl-sn-glycerol 3-phosphate  (cytosol)
   Genes: NC_019729_1_2947721_2947161

15. stearoyl-1-acylglycerol-3-phosphate O-acyltransferase (rxn10213_c0), EC 2.3.1.51
   H+ + strcoa + 1-octadecanoyl-sn-glycerol 3-phosphate → CoA + 1,2-dioctadecanoyl-sn-glycerol 3-phosphate  (cytosol)
   Genes: NC_019729_1_2947721_2947161

16. isoheptadecanoyl-1-acylglycerol-3-phosphate O-acyltransferase (rxn10214_c0), EC 2.3.1.51
   fa11coa + 1-isoheptadecanoyl-sn-glycerol 3-phosphate → H+ + CoA + 1,2-diisoheptadecanoyl-sn-glycerol 3-phosphate  (cytosol)
   Genes: NC_019729_1_2947721_2947161

17. anteisoheptadecanoyl-1-acylglycerol-3-phosphate O-acyltransferase (rxn10215_c0), EC 2.3.1.51
   fa12coa + 1-anteisoheptadecanoyl-sn-glycerol 3-phosphate → H+ + CoA + 1,2-dianteisoheptadecanoyl-sn-glycerol 3-phosphate  (cytosol)
   Genes: NC_019729_1_2947721_2947161

18. isotetradecanoyl-1-acylglycerol-3-phosphate O-acyltransferase (rxn10216_c0), EC 2.3.1.51
   fa1coa + 1-isotetradecanoyl-sn-glycerol 3-phosphate → H+ + CoA + 1,2-diisotetradecanoyl-sn-glycerol 3-phosphate  (cytosol)
   Genes: NC_019729_1_2947721_2947161

19. isopentadecanoyl-1-acylglycerol-3-phosphate O-acyltransferase (rxn10217_c0), EC 2.3.1.51
   fa3coa + 1-isopentadecanoyl-sn-glycerol 3-phosphate → H+ + CoA + 1,2-diisopentadecanoyl-sn-glycerol 3-phosphate  (cytosol)
   Genes: NC_019729_1_2947721_2947161

20. anteisopentadecanoyl-1-acylglycerol-3-phosphate O-acyltransferase (rxn10218_c0), EC 2.3.1.51
   fa4coa + 1-anteisopentadecanoyl-sn-glycerol 3-phosphate → H+ + CoA + 1,2-dianteisopentadecanoyl-sn-glycerol 3-phosphate  (cytosol)
   Genes: NC_019729_1_2947721_2947161

21. isohexadecanoyl-1-acylglycerol-3-phosphate O-acyltransferase (rxn10219_c0), EC 2.3.1.51
   fa6coa + 1-isohexadecanoyl-sn-glycerol 3-phosphate → H+ + CoA + 1,2-diisohexadecanoyl-sn-glycerol 3-phosphate  (cytosol)
   Genes: NC_019729_1_2947721_2947161